EMBL GEMs Oxalobacter formigenes HOxBLS, a genome-scale metabolic model of Oxalobacter formigenes HOxBLS: subsystems with one or two reactions
The model file names no subsystems; reactions are grouped by the subsystem or pathway that their identifiers have in BiGG, VMH, KEGG or MetaCyc, so a group may be only a fragment of its pathway.

Tyrosine metabolism
1. 5 carboxymethyl 2 hydroxymuconate delta isomerase (5CM2HMUDI), EC 5.3.3.10
   5-Carboxymethyl-2-hydroxymuconate => 5-Carboxy-2-oxohept-3-enedioate  (cytosol)
2. 2-hydroxyhepta-2,4-diene-1,7-dioate isomerase (HHDDI)
   2-Hydroxyhepta-2-4-dienedioate <=> 2-Oxohept-3-ene-1,7-dioate  (cytosol)
   Genes: WP_005876666.1

Aminosugars metabolism
1. Phosphoacetylglucosamine mutase (ACGAMPM), EC 5.4.2.3
   N-Acetyl-D-glucosamine 6-phosphate <=> N-Acetyl-D-glucosamine 1-phosphate  (cytosol)

Propanoate metabolism
1. Acetyl-CoA synthase (propionate) (ACS2), EC 6.2.1.17
   ATP + CoA + Propionate (n-C3:0) => AMP + Propanoyl-CoA + Diphosphate  (cytosol)
   Genes: WP_005875852.1

Nucleotides and nucleic acids
1. Deoxycytidine kinase (ADADir), EC 2.7.1.145, 2.7.1.213, 2.7.1.74
   ATP + Deoxycytidine => ADP + DCMP + H+  (cytosol)

Purine synthesis
1. Adenosine kinase (ADNK3)
   Adenosine + GTP => AMP + GDP + H+  (cytosol)
   Genes: WP_005878025.1
2. Adenosine kinase (ADNK4)
   Adenosine + DGTP => AMP + DGDP + H+  (cytosol)
   Genes: WP_005878025.1

IMP Biosynthesis
1. Phosphoribosylaminoimidazole carboxylase (AIRCr), EC 4.1.1.21
   5-amino-1-(5-phospho-D-ribosyl)imidazole + CO2 <=> 5-amino-1-(5-phospho-D-ribosyl)imidazole-4-carboxylate + H+  (cytosol)
   Genes: WP_005875896.1

Glycerolipid metabolism
1. Alcohol dehydrogenase  glycerol  NADP (ALCD19y), EC 1.1.1.72
   D-Glyceraldehyde + H+ + NADPH => Glycerol + NADP+  (cytosol)
   Genes: WP_005877403.1 or WP_005877404.1
2. D-Glyceraldehyde dehydrogenase (GLYALDDr), EC 1.2.1.3
   D-Glyceraldehyde + H2O + NAD+ => (R)-Glycerate + 2 H+ + NADH  (cytosol)
   Genes: WP_020994785.1

Redox Metabolism
1. Aldehyde dehydrogenase  formaldehyde  NAD (ALDD1), EC 1.2.1.46
   Formaldehyde + H2O + NAD+ => Formate + 2 H+ + NADH  (cytosol)
   Genes: WP_020994785.1

Carbohydrates and related molecules
1. Aldehyde dehydrogenase  propanal  NAD (ALDD3)
   H2O + NAD+ + Propanal => 2 H+ + NADH + Propionate (n-C3:0)  (cytosol)
   Genes: WP_020994785.1
2. Aldehyde dehydrogenase  aminoacetaldehyde  NAD (ALDD31_1)
   H2O + NAD+ + Aminoacetaldehyde => Glycine + H+ + NADH  (cytosol)
   Genes: WP_020994785.1

Aromatic Compound degradation
1. Benzoylsuccinyl-CoA thiolase (BSCT)
   CoA + 4 H+ + O-Succinylbenzoyl-CoA <=> Succinyl-CoA + Benzoyl-CoA  (cytosol)
2. Succinyl:benzoate CoA transferase (SUCBZT1)
   4 H+ + Succinyl-CoA + Benzoate <=> Succinate + Benzoyl-CoA  (cytosol)

Aromatic Compounds Degradation, Toluene Pathway
1. Catechol 2 3 dioxygenase (CAT23DOX), EC 1.13.11.2
   O2 + Catechol => 2-Hydroxymuconate semialdehyde  (cytosol)
2. 2 hydroxymuconic semi aldehyde (HMSH), EC 3.7.1.9
   H2O + 2-Hydroxymuconate semialdehyde => Formate + 2 H+ + 2-Oxopent-4-enoate  (cytosol)

Cellulose Metabolism
1. Celluase (CELASE2)
   2 H2O + Cellulose (n=6 repeating units) => 3 Cellobiose  (cytosol)
2. Cellobiose phosphorylase (CEPA), EC 2.4.1.20
   Phosphate + Cellobiose <=> D-Glucose 1-phosphate + D-Glucose  (cytosol)
   Genes: WP_005875789.1

Nucleotides
1. Adenylate kinase (CPK1)
   CMP + CTP <=> 2 CDP  (cytosol)
   Genes: WP_005878838.1
2. Adenylate kinase (CYTK2_1)
   CTP + DCMP <=> CDP + DCDP  (cytosol)
   Genes: WP_005878838.1

Pyrimidine metabolism
1. DCTP deaminase (DCTPD2), EC 3.5.4.13
   CTP + H+ + H2O => Ammonium + UTP  (cytosol)
   Genes: WP_005877568.1
2. ITP:cytidine 5'-phosphotransferase (ITCY), EC 2.7.1.48
   Cytidine + ITP => CMP + H+ + IDP  (cytosol)

Riboflavin metabolism
1. GTP cyclohydrolase II (GTPCII)
   GTP + 3 H2O => Formate + 2 H+ + Diphosphate + 2 5 Diamino 6 hydroxy 4 5 phosphoribosylamino pyrimidine  (cytosol)
   Genes: WP_005878303.1
2. Diaminohydroxyphosphoribosylaminopyrimidine deaminase (DHPPDA)
   H+ + H2O + 2 5 Diamino 6 hydroxy 4 5 phosphoribosylamino pyrimidine => 5-Amino-6-(5'-phosphoribosylamino)uracil + Ammonium  (cytosol)
   Genes: WP_005878374.1

Pyrimidine catabolism
1. Dihydrouracil dehydrogenase (NADP) (DURAD), EC 1.3.1.2
   5,6-dihydrouracil + NADP+ <=> H+ + NADPH + Uracil  (cytosol)
   Genes: WP_020994924.1

Fructose and mannose metabolism
1. D Fructose 1 phosphate D glyceraldehyde 3 phosphate lyase (FBA2), EC 4.1.2.13
   D-Fructose 1-phosphate <=> Dihydroxyacetone phosphate + D-Glyceraldehyde  (cytosol)
   Genes: WP_005875894.1

Wood Ljungadhl Pathway
1. Formate Dehydrogenase(Ferredoxin dependent) (FDH7)
   CO2 + H+ + Ferredoxin (reduced form 4:2) => Formate + Ferredoxin (oxidized form 4:2)  (cytosol)
   Genes: WP_005878946.1
2. 5,10-methylenetetrahydrofolate reductase (Ferredoxin) Electron bifurcating (MTHFR5)
   H+ + 5,10-Methylenetetrahydrofolate + 2 NADH + Ferredoxin (oxidized form 4:2) <=> 5-Methyltetrahydrofolate + 2 NAD+ + Ferredoxin (reduced form 4:2)  (cytosol)

Phosphate and sulfur
1. FMN dependent monooxygenase  taurine (FDMO4_1)
   O2 + Taurine + Flavin mononucleotide reduced => FMN + H+ + H2O + Sulfite + Aminoacetaldehyde  (cytosol)
2. Sulfite reductase  NADPH2 (SULR_1), EC 1.8.1.2
   4 H+ + 3 NADPH + Sulfite => 3 H2O + Hydrogen sulfide + 3 NADP+  (cytosol)

Energy Metabolism
1. Quinon:iron(III) oxidoreductase (FERIRDe)
   2 Fe3+ [extracellular space] + Ubiquinol [cytosol] => 2 Fe2+ [extracellular space] + 2 H+ [extracellular space] + Ubiquinone [cytosol]
2. NADH dehydrogenase (NADHDH)
   3 H+ [cytosol] + NADH [cytosol] + Ubiquinone [cytosol] => NAD+ [cytosol] + 2 H+ [extracellular space] + Ubiquinol [cytosol]
   Genes: WP_005877716.1

Membrane bioenergetics
1. FMN reductase  NADPH dependent (FMNRy)
   FMN + H+ + NADPH => NADP+ + Flavin mononucleotide reduced  (cytosol)
   Genes: WP_005875875.1

Galactose metabolism
1. Beta-glucuronidase (tryptophanyl) (GLCAASE3)
   H2O + Tryptophanyl-beta-D-glucuronide => D-Glucuronate + H+ + L-Tryptophan  (cytosol)
2. Glucuronosyltransferase (tryptophanyl) (GLCURT)
   L-Tryptophan + UDP-D-glucuronate <=> UDP + Tryptophanyl-beta-D-glucuronide  (cytosol)

Putative Transporters
1. 4-aminobutyrate/glutamate antiport (GLUABUTt7)
   4-Aminobutanoate [cytosol] + L-Glutamate [extracellular space] <=> L-Glutamate [cytosol] + 4-Aminobutanoate [extracellular space]
   Genes: WP_005875773.1
2. 3-phenylpropionate transport via proton symport, reversible (PPPNt2r)
   H+ [extracellular space] + Phenylpropanoate [extracellular space] <=> H+ [cytosol] + Phenylpropanoate [cytosol]
   Genes: WP_005877698.1

Glyoxylate and dicarboxylate metabolism
1. Glycolate oxidase (GLYCTO1), EC 1.1.3.15
   Glycolate + O2 => Glyoxylate + Hydrogen peroxide  (cytosol)
2. Glyoxylate oxidase (GLXO1)
   Glyoxylate + H2O + NAD+ => 2 H+ + NADH + Oxalate  (cytosol)
   Genes: WP_020994785.1

Calvin cycle/Pentose phosphate pathway
1. Glyoxalase I; Ni-dependent (GLYOX_1), EC 4.4.1.5
   (R)-S-Lactoylglutathione <=> Reduced glutathione + Methylglyoxal  (cytosol)
   Genes: WP_005877510.1

Glutathione metabolism
1. Glutathione hydralase (periplasmic) (GTHRDH_syn), EC 3.4.19, 3.4.19.13
   Reduced glutathione + H2O => Cys-Gly + L-Glutamate  (cytosol)

Butanoate metabolism
1. HCO3 equilibration reaction (HCO3E), EC 4.2.1.1
   CO2 + H2O <=> H+ + Bicarbonate  (cytosol)
   Genes: WP_005877941.1 (can also be spontaneous)

Starch and sucrose metabolism
1. Alpha glucosidase (MALT), EC 3.2.1.20
   H2O + Maltose => 2 D-Glucose  (cytosol)
   Genes: WP_005878554.1

Polyprenyl Metabolism
1. 2C-methyl-D-erythritol 2,4 cyclodiphosphate dehydratase (MECDPDH)
   2-C-methyl-D-erythritol 2,4-cyclodiphosphate + H+ => 1-hydroxy-2-methyl-2-(E)-butenyl 4-diphosphate + H2O  (cytosol)
   Genes: WP_005875675.1

Inositol phosphate metabolism
1. Myo Inositol 1 phosphate synthase (MI1PS), EC 5.5.1.4
   D-Glucose 6-phosphate => 1D-myo-Inositol 1-phosphate  (cytosol)

1 2 Propanediol Catabolism
1. Methylmalonate-semialdehyde dehydrogenase (propanol) (MMSAD2), EC 1.2.1.87
   CoA + NAD+ + Propanal <=> H+ + NADH + Propanoyl-CoA  (cytosol)

NAD Metabolism
1. Nicotinate-mononucleotide adenylyltransferase (NADS2), EC 6.3.5.1
   ATP + Deamino-NAD+ + L-Glutamine + H2O => AMP + L-Glutamate + H+ + NAD+ + Diphosphate  (cytosol)
   Genes: WP_005876184.1 or WP_005877974.1

Other
1. Ammomnium proton dissociation (NH3c)
   H+ + Ammonia <=> Ammonium  (cytosol)
   Genes: none (spontaneous)

Biomass and maintenance functions
1. Nucleoside-triphosphatase (ATP) (NTP1), EC 3.6.4.9
   ATP + H2O => ADP + H+ + Phosphate  (cytosol)
   Genes: WP_005876742.1 or WP_005878205.1 or WP_005878852.1
2. ATP maintenance requirement (ATPM), EC 3.6.1.15, 3.6.1.3, 3.6.1.5
   ATP + H2O => ADP + H+ + Phosphate  (cytosol)
   Genes: none (spontaneous)

Amino Acid Metabolism
1. Ornithine transacetylase (ORNTAC), EC 2.3.1.35
   N2-Acetyl-L-ornithine + L-Glutamate <=> N-Acetyl-L-glutamate + Ornithine  (cytosol)
   Genes: WP_005878167.1

Folate biosynthesis
1. PABB, EC 2.6.1.85
   Chorismate + Ammonium => 4-amino-4-deoxychorismate + H2O  (cytosol)
   Genes: WP_005878758.1

Gluconeogenesis
1. Pyruvate dehydrogenase (lipoamide) (PDHa), EC 1.2.4.1
   H+ + Pyruvate + Lipoamide => CO2 + S-Acetyldihydrolipoamide  (cytosol)
   Genes: WP_005877353.1 or WP_005878106.1
2. Pyruvate dehydrogenase (dihydrolipoamide) reversible (PDHbr), EC 2.3.1.12
   CoA + S-Acetyldihydrolipoamide <=> Acetyl-CoA + Dihydrolipoamide  (cytosol)
   Genes: WP_005878104.1

Respiration
1. Polyphosphate kinase (PPK2r)
   ATP + Diphosphate => ADP + Inorganic triphosphate  (cytosol)
   Genes: WP_005878975.1
2. Polyphosphate kinase (PPKr)
   ATP + Phosphate => ADP + Diphosphate  (cytosol)
   Genes: WP_005878975.1

Oxidoreduction of electron transfer metabolites
1. Succinyl-coA reductase (NADPH) (SSCOARy), EC 1.2.1.76
   H+ + NADPH + Succinyl-CoA <=> CoA + NADP+ + Succinic semialdehyde  (cytosol)
   Genes: WP_005877219.1

FUM transport
1. Succinate:fumarate antiporter (SUCFUMt)
   Succinate [cytosol] + Fumarate [extracellular space] <=> Fumarate [cytosol] + Succinate [extracellular space]

Sulfur metabolism
1. Sulfite reductase (menaquinol) periplasmic (SULR2pp)
   3 Menaquinol 8 [cytosol] + 2 H+ [periplasm] + Sulfite [periplasm] => 3 Menaquinone 8 [cytosol] + 3 H2O [periplasm] + Hydrogen sulfide [periplasm]

Lipopolysaccharide biosynthesis
1. DTDP-4-dehydrorhamnose reductase (TDPDRRr), EC 1.1.1.133
   DTDP-L-rhamnose + NADP+ <=> DTDP-4-dehydro-6-deoxy-L-mannose + H+ + NADPH  (cytosol)
   Genes: WP_005876241.1

Cofactor and Prosthetic Group Metabolism
1. Hydrogen peroxide reductase (thioredoxin) (THIORDXi), EC 1.11.1.16
   Hydrogen peroxide + Reduced thioredoxin => 2 H2O + Oxidized thioredoxin  (cytosol)
   Genes: (WP_005876211.1 and WP_005876592.1) or (WP_005876211.1 and WP_020995362.1)

Thiamine metabolism
1. Thiaminase (TMN), EC 3.5.99.2
   H2O + Thiamin => 4-Amino-5-hydroxymethyl-2-methylpyrimidine + 4-Methyl-5-(2-hydroxyethyl)-thiazole + H+  (cytosol)

Tryptophan metabolism
1. Tryptophan transaminase (TRPTA), EC 2.6.1.27
   2-Oxoglutarate + L-Tryptophan <=> L-Glutamate + Indolepyruvate  (cytosol)
   Genes: WP_005875888.1 or WP_005876231.1 or WP_005878744.1